Path2Models BMID000000141405: Lipoic acid metabolism
Organism: Acinetobacter baumannii (strain AYE)
4 reactions and 3 genes.
The model assigns no subsystems; reactions are grouped by the KEGG pathway of their KEGG reaction, so a group may be only a fragment of its pathway. Arrows are two-way because the pipeline did not curate directions.

1. protein N6-(octanoyl)lysine:sulfur sulfurtransferase, EC 2.8.1.8
   2 5'-deoxyadenosine + 2 L-methionine zwitterion + a [lipoyl-carrier protein] N6-lipoyl-L-lysine <-> 2 S-adenosyl-L-methionine + Protein N6-(octanoyl)lysine + 2 a sulfur acceptor  (intracellular)
   Genes: ABAYE1146 or ABAYE1949

2. octanoyl-[acp]:protein N6-octanoyltransferase, EC 2.3.1.181
   apoprotein + octanoyl-[acyl-carrier protein] <-> Protein N6-(octanoyl)lysine + holo-[acyl-carrier protein]  (intracellular)
   Genes: ABAYE0765

3. lipoyl-[acp]:protein N6-lipoyltransferase, EC 2.3.1.181
   holo-[acyl-carrier protein] + a [lipoyl-carrier protein] N6-lipoyl-L-lysine <-> Lipoyl-[acp] + apoprotein  (intracellular)
   Genes: ABAYE0765

4. octanoyl-[acp]:sulfur sulfurtransferase, EC 2.8.1.8
   2 5'-deoxyadenosine + 2 L-methionine zwitterion + Lipoyl-[acp] <-> 2 S-adenosyl-L-methionine + 2 a sulfur acceptor + octanoyl-[acyl-carrier protein]  (intracellular)
   Genes: ABAYE1146 or ABAYE1949

Genes: ABAYE1146, ABAYE1949, ABAYE0765